# Cardiolipin Biosynthesis CL(i-13:0/a-25:0/i-24:0/i-18:0) (SMP0056879, PW057800)

Organism: Homo sapiens
Category: Disease

## Reactions and transport
1. NADH + Dihydroxyacetone phosphate + Hydrogen Ion => NAD + Glycerol 3-phosphate; catalysed by Glycerol-3-phosphate dehydrogenase [NAD(+)], cytoplasmic (GPD1)
2. Isotridecanoyl-CoA + Glycerol 3-phosphate => Coenzyme A + LPA(i-13:0/0:0); catalysed by Glycerol-3-phosphate acyltransferase 1, mitochondrial (GPAM)
3. LPA(i-13:0/0:0) + Anteisopentacosanoyl-CoA => Coenzyme A + PA(i-13:0/a-25:0); catalysed by 1-acyl-sn-glycerol-3-phosphate acyltransferase epsilon (AGPAT5)
4. Cytidine triphosphate + PA(i-13:0/a-25:0) => CDP-DG(i-13:0/a-25:0) + Pyrophosphate; catalysed by Phosphatidate cytidylyltransferase 2 (CDS2); EC 2.7.7.41
5. CDP-DG(i-13:0/a-25:0) + Glycerol 3-phosphate => Cytidine monophosphate + PGP(i-13:0/a-25:0); catalysed by CDP-diacylglycerol--glycerol-3-phosphate 3-phosphatidyltransferase, mitochondrial (PGS1); EC 2.7.8.5
6. Water + PGP(i-13:0/a-25:0) => PG(i-13:0/a-25:0) + Phosphate; catalysed by Phosphatidylglycerophosphatase and protein-tyrosine phosphatase 1 (PTPMT1)
7. CDP-DG(i-24:0/i-18:0) + PG(i-13:0/a-25:0) => Cytidine monophosphate + CL(i-13:0/a-25:0/i-24:0/i-18:0); catalysed by Cardiolipin synthase (CRLS1)

## Linked pathways
Glycolysis via Dihydroxyacetone phosphate

## Proteins
Phosphatidate cytidylyltransferase 2 (CDS2, O95674); Cardiolipin synthase (CRLS1, Q9UJA2); CDP-diacylglycerol--glycerol-3-phosphate 3-phosphatidyltransferase, mitochondrial (PGS1, Q32NB8); Glycerol-3-phosphate acyltransferase 1, mitochondrial (GPAM, Q9HCL2); Glycerol-3-phosphate dehydrogenase [NAD(+)], cytoplasmic (GPD1, P21695); Phosphatidylglycerophosphatase and protein-tyrosine phosphatase 1 (PTPMT1, Q8WUK0); 1-acyl-sn-glycerol-3-phosphate acyltransferase epsilon (AGPAT5, Q9NUQ2)

## Metabolites
Anteisopentacosanoyl-CoA; CDP-DG(i-13:0/a-25:0); CDP-DG(i-24:0/i-18:0); CL(i-13:0/a-25:0/i-24:0/i-18:0); Coenzyme A; Cytidine monophosphate; Cytidine triphosphate; Dihydroxyacetone phosphate; Glycerol 3-phosphate; Hydrogen Ion; Isotridecanoyl-CoA; LPA(i-13:0/0:0); NAD; NADH; PA(i-13:0/a-25:0); PG(i-13:0/a-25:0); PGP(i-13:0/a-25:0); Phosphate; Pyrophosphate; Water

## Summary
Cardiolipin (CL) is an important component of the inner mitochondrial membrane where it constitutes about 20% of the total lipid composition. It is essential for the optimal function of numerous enzymes that are involved in mitochondrial energy metabolism. (Wikipedia) Cardiolipin biosynthesis occurs mainly in the mitochondria, but there also exists an alternative synthesis route for CDP-diacylglycerol that takes place in the endoplasmic reticulum. This second route may supplement this pathway. All membrane-localized enzymes are coloured dark green in the image. First, dihydroxyacetone phosphate (or glycerone phosphate) from glycolysis is used by the cytosolic enzyme glycerol-3-phosphate dehydrogenase [NAD(+)] to synthesize sn-glycerol 3-phosphate. Second, the mitochondrial outer membrane enzyme glycerol-3-phosphate acyltransferase esterifies an acyl-group to the sn-1 position of sn-glycerol 3-phosphate to form 1-acyl-sn-glycerol 3-phosphate (lysophosphatidic acid or LPA). Third, the enzyme 1-acyl-sn-glycerol-3-phosphate acyltransferase converts LPA into phosphatidic acid (PA or 1,2-diacyl-sn-glycerol 3-phosphate) by esterifying an acyl-group to the sn-2 position of the glycerol backbone. PA is then transferred to the inner mitochondrial membrane to continue cardiolipin synthesis. Fourth, magnesium-dependent phosphatidate cytidylyltransferase catalyzes the conversion of PA into CDP-diacylglycerol. Fifth, CDP-diacylglycerol--glycerol-3-phosphate 3-phosphatidyltransferase synthesizes phosphatidylglycerophosphate (PGP). Sixth, phosphatidylglycerophosphatase and protein-tyrosine phosphatase dephosphorylates PGP to form phosphatidylglycerol (PG). Last, cardiolipin synthase catalyzes the synthesis of cardiolipin by transferring a phosphatidyl group from a second CDP-diacylglycerol to PG. It requires a divalent metal cation cofactor. Newly synthesized cardiolipins undergo remodeling, a process carried out by the enzyme tafazzin. A mutated tafazzin gene disrupts this post-synthetic remodeling and causes Barth syndrome (BTHS), an X-linked human disease (PMID: 16973164). BTHS patients seem to lack acyl specificity and consequently, many potential cardiolipin species can exist (PMID: 16226238).

## References
PMID 16678169, PMID 21173190, PMID 22409430, PMID 18238778, PMID 16460752, PMID 24549054, PMID 7772607, PMID 14702039, PMID 17974005